One subsystem of S1SBMLmodel (stellaprins/Human1_RPE-PR), a genome-scale metabolic model of Homo sapiens: 11 reactions and 8 genes.

1. TRPO2 L-Tryptophan + Oxygen --> L-Formylkynurenine, EC 1.13.11.11, 1.13.11.52
   Oxygen + L-Tryptophan → L-Formylkynurenine  (cytosol)
   Genes: TDO2 or IDO1

2. FKYNH L-Formylkynurenine + H2O --> Formate + L-Kynurenine, EC 3.5.1.9
   H2O + L-Formylkynurenine → H + Formate + L-Kynurenine  (cytosol)
   Genes: AFMID

3. KYN3OX L-Kynurenine + Oxygen + NADPH + H+ --> 3-Hydroxy-L-kynurenine + NADP+ + H2O, EC 1.14.13.9
   Oxygen + H + NADPH + L-Kynurenine → H2O + NADP + 3-Hydroxy-L-kynurenine  (cytosol)
   Genes: KMO

4. HKYNH 3-Hydroxy-L-kynurenine + H2O --> 3-Hydroxyanthranilate + L-Alanine, EC 3.7.1.3
   H2O + 3-Hydroxy-L-kynurenine ⇌ 3-Hydroxyanthranilate + L-Alanine  (cytosol)
   Genes: KYNU

5. 3HAO 3-Hydroxyanthranilate + Oxygen --> 2-Amino-3-carboxymuconate semialdehyde, EC 1.13.11.6
   Oxygen + 3-Hydroxyanthranilate → H + 2-Amino-3-carboxymuconate semialdehyde  (cytosol)
   Genes: HAAO

6. PCLAD 2-Amino-3-carboxymuconate semialdehyde --> 2-Aminomuconate semialdehyde + CO2, EC 4.1.1.45
   H + 2-Amino-3-carboxymuconate semialdehyde → CO2 + 2-Aminomuconate semialdehyde  (cytosol)
   Genes: ACMSD

7. r0645 2-Aminomuconate semialdehyde + NAD+ + H2O --> 2-Aminomuconate + H+ + NADH, EC 1.2.1.32
   H2O + NAD + 2-Aminomuconate semialdehyde → 2 H + NADH + 2-Aminomuconate  (cytosol)
   Genes: unknown gene

8. AMCOXO 2-Aminomuconate + NADPH + H+ + H2O --> 2-Oxoadipate + Ammonia + NADP+, EC 1.5.1.-
   H2O + H + NADPH + 2-Aminomuconate → Ammonia + NADP + 2-Oxoadipate  (cytosol)
   Genes: unknown gene

9. 2OXOADPTmB MitoCore oxodicarboxylate carrier (ODC) - oxoadipate (in) for oxoglutarate (out)
   2-Oxoglutarate [mitochondrion] + 2-Oxoadipate [cytosol] + H [cytosol] + Proton Motive Force [cytosol] → 2-Oxoglutarate [cytosol] + 2-Oxoadipate [mitochondrion] + H [mitochondrion] + Proton Motive Force [mitochondrion]
   Genes: SLC25A21

10. 2OXOADPTmC MitoCore oxodicarboxylate carrier (ODC) reverse - oxoadipate (out) for oxoglutarate (in)
   2-Oxoglutarate [cytosol] + 2-Oxoadipate [mitochondrion] + H [cytosol] + Proton Motive Force [cytosol] → 2-Oxoglutarate [mitochondrion] + 2-Oxoadipate [cytosol] + H [mitochondrion] + Proton Motive Force [mitochondrion]
   Genes: SLC25A21

11. AMCOXO2 MitoCore 2-Aminomuconate + NADH + H+ + H2O --> 2-Oxoadipate + NH3 + NAD+, EC 1.5.1.-
   H2O + H + NADH + 2-Aminomuconate → Ammonia + NAD + 2-Oxoadipate  (cytosol)
   Genes: unknown gene

Subsystem: Tryptophan Metabolism